A KEGG organism pathway
Organism: Lysobacter antibioticus 76 (Prokaryotes > Bacteria > other Gammaproteobacteria > Lysobacter)
Derived from the reference map by orthology, which does not show that the pathway is active here.

## Interactions and regulation (reference wiring, genes placed by orthology)
* Key: -> activation, -| inhibition, => induced expression, =| repressed expression, --- binding, -+- dissociation, ..> indirect effect, -/- lost interaction, ... state change.
* C18G peptide -> LA76x_0987 [phoQ]
* LA76x_0987 [phoQ] -> LA76x_0986 [phoP]
* acrA group (acrA, LA76x_0705 [acrA], LA76x_1372 [acrA], LA76x_2301 [acrA]) --- acrB group (acrB, LA76x_0706 [acrB], LA76x_1374 [acrB], LA76x_2302 [acrB])
* the complex of acrA group + acrB group --- LA76x_4265 [tolC]
* lpxA -> KDO2-lipid A

## Genes
* LA76x_0987: histidine kinase-, DNA gyrase B-, and HSP90-like ATPase family protein [K07637; EC 2.7.13.3]
* LA76x_0986: transcriptional regulatory, C terminal family protein [K07660]
* LA76x_0316: sulfatase family protein [K03760; EC 2.7.8.43]
* LA76x_3019: nlpE N-terminal domain protein [K06079]
* LA76x_2070: N-acetylmuramoyl-L-alanine amidase family protein [K01448; EC 3.5.1.28]
* LA76x_3488: peptidase Do family protein [K04771; EC 3.4.21.107]
* LA76x_4561: disulfide oxidoreductase [K03673; EC 1.8.4.15]
* LA76x_4562: disulfide oxidoreductase domain protein [K03673; EC 1.8.4.15]
* LA76x_0705: efflux transporter, RND family, MFP subunit [K03585]
* LA76x_1372: efflux transporter, RND family, MFP subunit [K03585]
* LA76x_2301: efflux transporter, RND family, MFP subunit [K03585]
* acrA (LA76x_4442): acrA Membrane Fusion Protein [K03585]
* LA76x_0706: acrB/AcrD/AcrF family protein [K18138]
* LA76x_1374: MMPL family protein [K18138]
* LA76x_2302: acrB/AcrD/AcrF family protein [K18138]
* acrB (LA76x_4441): acrB RND-type permease [K18138]
* LA76x_4265: type I secretion outer membrane, TolC family protein [K12340]
* lpxA (LA76x_1911): acyl-[acyl-carrier-protein]-UDP-N-acetylglucosamine O-acyltransferase [K00677; EC 2.3.1.129]
* LA76x_4297: hypothetical protein [K14205; EC 2.3.2.3]

This pathway is Cationic antimicrobial peptide (CAMP) resistance - Lysobacter antibioticus 76.
KEGG pathway lab01503
Class: Human Diseases > Drug resistance: antimicrobial

Cationic antimicrobial peptides (CAMPs) play an important role in host defense against microbial infection and are key components of the innate immune response. These are found among all classes of life ranging from prokaryotes to humans. In addition to the natural peptides, thousands of synthetic variants have been produced. CAMPs weaken the integrity of the bacterial inner and outer membranes and subsequently kill bacterial cells. On the other hand, bacteria have developed a number of mechanisms against CAMPs. These resistance mechanisms include decreased affinity to CAMPs by substitution of anionic cell surface constituents with cationic molecules; biosynthesis and crosslinking of cell envelope components; external trapping mechanisms that bind or neutralize the CAMPs by direct secretion of proteins, or the release of CAMPs binding molecules from the host cell surface; membrane efflux pumps; and production of peptidases.
